GCA_029023865.1 (dienerlab/2026_strain_course): glycogen biosynthesis I (from ADP-D-Glucose)
Organism: an organism or community that the file does not name
10 reactions and 4 genes.

1. ATP:alpha-D-glucose-1-phosphate adenylyltransferase, EC 2.7.7.27
   ATP + Glucose-1-phosphate ⇌ PPi + ADPglucose  (cytosol)
   Genes: CP118969_1_1830

2. glycogen synthase (ADPGlc), EC 2.4.1.21
   ADPglucose + glycogen(n-1) → ADP + Glycogen  (cytosol)
   Genes: CP118969_1_1828

3. 1,4-alpha-glucan branching enzyme, EC 2.4.1.18
   Amylose ⇌ Glycogen  (cytosol)
   Genes: CP118969_1_153

4. alpha-D-Glucose 1-phosphate 1,6-phosphomutase, EC 5.4.2.2
   Glucose-1-phosphate ⇌ D-glucose-6-phosphate  (cytosol)

5. D-Ribose 1,5-phosphomutase, EC 5.4.2.7
   Ribose 1-phosphate ⇌ ribose-5-phosphate  (cytosol)
   Genes: CP118969_1_1592

6. alpha-D-Hexose 1-phosphate 1,6-phosphomutase, EC 5.4.2.2
   alpha-D-Hexose 1-phosphate ⇌ alpha-D-Hexose 6-phosphate  (cytosol)

7. 1,4-alpha-glucan branching enzyme (glycogen -> bglycogen), EC 2.4.1.18
   branching glycogen → Glycogen  (cytosol)
   Genes: CP118969_1_153

8. alpha-D-glucose 1,6-phosphomutase, EC 5.4.2.2
   Glucose-1-phosphate ⇌ beta-D-Glucose 6-phosphate  (cytosol)

9. D-Ribose 1,5-phosphomutase, EC 5.4.2.7
   Ribose 1-phosphate ⇌ alpha-D-Ribose 5-phosphate  (cytosol)
   Genes: CP118969_1_1592

10. rxn90051_c0, EC 2.4.1.21
   H2O + 4 ATP + 4 Glucose-1-phosphate → 4 PPi + 4 ADP + glycogen(n-1)  (cytosol)
   Genes: CP118969_1_1828